One subsystem of bsubtilis (hollowjellyfish0405/GEM-Analysis-gapseq-AlphaGEM-Zebrafish), a genome-scale metabolic model of an organism or community that the file does not name: 7 reactions and 5 genes.

1. L-Aspartate:2-oxoglutarate aminotransferase, EC 2.6.1.1
   2-Oxoglutarate + L-Aspartate <=> L-Glutamate + Oxaloacetate  (cytosol)
   Genes: sp_P16524_P16524 or sp_P53001_P53001 or sp_Q795M6_Q795M6

2. L-Phenylalanine:2-oxoglutarate aminotransferase, EC 2.6.1.57
   2-Oxoglutarate + L-Phenylalanine <=> L-Glutamate + Phenylpyruvate  (cytosol)
   Genes: sp_O31665_O31665 or sp_P16524_P16524 or sp_P39643_P39643 or sp_P53001_P53001 or sp_Q795M6_Q795M6

3. L-Tyrosine:2-oxoglutarate aminotransferase, EC 2.6.1.57
   2-Oxoglutarate + L-Tyrosine <=> L-Glutamate + p-hydroxyphenylpyruvate  (cytosol)
   Genes: sp_O31665_O31665 or sp_P16524_P16524 or sp_P39643_P39643 or sp_P53001_P53001 or sp_Q795M6_Q795M6

4. L-Cysteine:2-oxoglutarate aminotransferase, EC 2.6.1.1
   2-Oxoglutarate + L-Cysteine <=> L-Glutamate + Mercaptopyruvate  (cytosol)
   Genes: sp_P16524_P16524 or sp_P53001_P53001 or sp_Q795M6_Q795M6

5. L-Cysteate:2-oxoglutarate aminotransferase, EC 2.6.1.1
   2-Oxoglutarate + L-Cysteate <=> L-Glutamate + 3-Sulfopyruvate  (cytosol)
   Genes: sp_P16524_P16524 or sp_P53001_P53001 or sp_Q795M6_Q795M6

6. 3-Sulfino-L-alanine:2-oxoglutarate aminotransferase, EC 2.6.1.1
   2-Oxoglutarate + 3-Sulfinoalanine <=> L-Glutamate + 3-Sulfinopyruvate  (cytosol)
   Genes: sp_P16524_P16524 or sp_P53001_P53001 or sp_Q795M6_Q795M6

7. L-erythro-4-Hydroxyglutamate:2-oxoglutarate aminotransferase, EC 2.6.1.1
   2-Oxoglutarate + (2S,4R)-2-amino-4-hydroxypentanedioate <=> L-Glutamate + (2R)-2-hydroxy-4-oxopentanedioate  (cytosol)
   Genes: sp_P16524_P16524 or sp_P53001_P53001 or sp_Q795M6_Q795M6

Genes: sp_P16524_P16524, sp_P53001_P53001, sp_Q795M6_Q795M6, sp_O31665_O31665, sp_P39643_P39643

Subsystem: L-aspartate biosynthesis